iEcun (maureencarey/paradigm): Folate biosynthesis
Organism: an organism or community that the file does not name
3 reactions.
The model file names no subsystems; reactions are grouped by the subsystem or pathway that their identifiers have in BiGG, VMH, KEGG or MetaCyc, so a group may be only a fragment of its pathway.

1. Dihydrofolate:NAD+ oxidoreductase, EC 1.5.1.3
   Folate + H+ + NADH => 7,8-Dihydrofolate + NAD+  (cytoplasm)

2. 5,6,7,8-Tetrahydrofolate:NAD+ oxidoreductase, EC 1.5.1.3
   Folate + 2 H+ + 2 NADH => 2 NAD+ + 5,6,7,8-Tetrahydrofolate  (cytoplasm)

3. 5,6,7,8-Tetrahydrofolate:NADP+ oxidoreductase, EC 1.5.1.3
   Folate + 2 H+ + 2 NADPH => 2 NADP+ + 5,6,7,8-Tetrahydrofolate  (cytoplasm)